One subsystem of GCF_016458805.1 (allons42/eBiota), a genome-scale metabolic model of an organism or community that the file does not name: 130 reactions and 131 genes.
The model file names no subsystems; reactions are grouped by the subsystem or pathway that their identifiers have in BiGG, VMH, KEGG or MetaCyc, so a group may be only a fragment of its pathway.

1. 2-dehydro-D-gluconate reductase (NADH)
   H+ + NADH + 2-Dehydro-D-gluconate -> D-Gluconate + NAD+  (cytosol)
   Genes: WP_124830449.1

2. 5-dehydro-D-gluconate reductase, EC 1.1.1.69
   5-Dehydro-D-gluconate + H+ + NADPH <-> D-Gluconate + NADP+  (cytosol)
   Genes: WP_124827163.1

3. Gluconokinase, EC 2.7.1.12
   ATP + D-Gluconate -> 6-Phospho-D-gluconate + ADP + H+  (cytosol)
   Genes: WP_124827143.1

4. 2-dehydro-D-gluconate reductase (NADPH), EC 1.1.1.215
   H+ + NADPH + 2-Dehydro-D-gluconate -> D-Gluconate + NADP+  (cytosol)
   Genes: WP_124830449.1

5. 2hh24dd hydratase
   H2O + 2-Hydroxyhepta-2-4-dienedioate -> 2,4-Dihydroxyhept-2-enedioate  (cytosol)
   Genes: WP_124828355.1 or WP_124829708.1

6. 2,4-dihydroxyhept-2-ene-1,7-dioic acid aldolase, EC 4.1.2.52
   2,4-Dihydroxyhept-2-enedioate -> Pyruvate + Succinic semialdehyde  (cytosol)
   Genes: WP_124828198.1

7. 2-dehydro-3-deoxy-6-phosphogalactonate aldolase, EC 4.1.2.55
   2-Dehydro-3-deoxy-D-galactonate 6-phosphate <-> Glyceraldehyde 3-phosphate + Pyruvate  (cytosol)
   Genes: WP_199568598.1

8. Tagatose-bisphosphate aldolase, EC 4.1.2.40
   D-Tagatose 1,6-biphosphate <-> Dihydroxyacetone phosphate + Glyceraldehyde 3-phosphate  (cytosol)
   Genes: WP_124827477.1

9. Glycerol-3-phosphate dehydrogenase (NADP), EC 1.1.1.94
   Glycerol 3-phosphate + NADP+ <-> Dihydroxyacetone phosphate + H+ + NADPH  (cytosol)
   Genes: WP_124827847.1

10. Rhamnulose-1-phosphate aldolase, EC 4.1.2.19
   L-Rhamnulose 1-phosphate <-> Dihydroxyacetone phosphate + L-Lactaldehyde  (cytosol)

11. Lactaldehyde dehydrogenase, EC 1.2.1.22
   H2O + L-Lactaldehyde + NAD+ -> 2 H+ + L-Lactate + NADH  (cytosol)
   Genes: WP_124827257.1 or WP_124828586.1 or WP_124828822.1 or WP_124830544.1 or WP_124830959.1

12. Lacaldehyde reductase (S-propane-1,2-diol forming), EC 1.1.1.77
   H+ + L-Lactaldehyde + NADH <-> (S)-Propane-1,2-diol + NAD+  (cytosol)
   Genes: WP_175796612.1

13. Methylisocitrate lyase, EC 4.1.3.30
   Methylisocitrate <-> Pyruvate + Succinate  (cytosol)
   Genes: WP_124826224.1 or WP_124826687.1

14. 3-oxoacid CoA-transferase (Succinyl-CoA: 3-methylbutanoate)
   Succinyl-CoA + 3-Methylbutanoic acid <-> Succinate + Isovaleryl-CoA  (cytosol)

15. 4-methyl-2-oxopentaoate dehydrogenase (ferredoxin)
   4-Methyl-2-oxopentanoate + CoA + Ferredoxin (oxidized form 4:2) <-> CO2 + H+ + Isovaleryl-CoA + Ferredoxin (reduced form 4:2)  (cytosol)

16. Propanoyl-CoA: succinate CoA-transferase, EC 2.8.3.1
   Propanoyl-CoA + Succinate -> Propionate (n-C3:0) + Succinyl-CoA  (cytosol)
   Genes: WP_199568742.1

17. Acetate-CoA ligase (ADP-forming), EC 6.2.1.13
   ATP + CoA + Propionate (n-C3:0) -> ADP + Phosphate + Propanoyl-CoA  (cytosol)
   Genes: WP_124830839.1

18. 2-methylcitrate synthase, EC 2.3.3.5
   H2O + Oxaloacetate + Propanoyl-CoA -> 2-Methylcitrate + CoA + H+  (cytosol)
   Genes: WP_124826686.1

19. 2-methylcitrate dehydratase, EC 4.2.1.79
   2-Methylcitrate -> Cis-2-Methylaconitate + H2O  (cytosol)
   Genes: WP_124826404.1

20. 2-methylisocitrate dehydratase, EC 4.2.1.99
   Cis-2-Methylaconitate + H2O <-> Methylisocitrate  (cytosol)
   Genes: WP_124826405.1 or WP_124826685.1

21. Methylmalonyl-CoA mutase, EC 5.4.99.2
   Succinyl-CoA -> (R)-Methylmalonyl-CoA  (cytosol)
   Genes: WP_124830782.1

22. Methylmalonyl-CoA epimerase, EC 5.1.99.1
   (R)-Methylmalonyl-CoA <-> (S)-Methylmalonyl-CoA  (cytosol)
   Genes: WP_124826683.1 or WP_124828401.1

23. Methylmalonyl-CoA decarboxylase, EC 4.1.1.9
   H+ + (S)-Methylmalonyl-CoA -> CO2 + Propanoyl-CoA  (cytosol)
   Genes: WP_175761230.1

24. 3-hydroxycinnamate hydroxylase, EC 1.14.13.127
   3-hydroxycinnamic acid + H+ + NADH + O2 -> 2,3-dihydroxicinnamic acid + H2O + NAD+  (cytosol)
   Genes: WP_175750434.1

25. 2,3-dihydroxycinnamate 1,2-dioxygenase, EC 1.13.11.16
   2,3-dihydroxicinnamic acid + O2 -> H+ + 2-hydroxy-6-ketononatrienedioate  (cytosol)
   Genes: WP_124825384.1

26. 2-hydroxy-6-ketononotrienedioate hydrolase, EC 3.7.1.14
   H2O + 2-hydroxy-6-ketononatrienedioate -> Fumarate + H+ + 2-Oxopent-4-enoate  (cytosol)
   Genes: WP_175769914.1

27. 2-oxopent-4-enoate hydratase, EC 4.2.1.80
   H2O + 2-Oxopent-4-enoate -> 4-Hydroxy-2-oxopentanoate  (cytosol)
   Genes: WP_059685016.1 or WP_124829708.1 or WP_175761436.1

28. 4-hydroxy-2-oxopentanoate aldolase, EC 4.1.3.39
   4-Hydroxy-2-oxopentanoate -> Acetaldehyde + Pyruvate  (cytosol)
   Genes: WP_124825381.1

29. Aldehyde dehydrogenase (acetaldehyde, NAD), EC 1.2.1.5
   Acetaldehyde + H2O + NAD+ -> Acetate + 2 H+ + NADH  (cytosol)
   Genes: WP_124825297.1 or WP_124827257.1 or WP_124828221.1 or WP_124828586.1 or WP_124828822.1 or WP_124829532.1 or WP_124830345.1 or WP_124830799.1 or WP_124830959.1 or WP_175786746.1

30. Aldehyde dehydrogenase (acetaldehyde, NADP), EC 1.2.1.5
   Acetaldehyde + H2O + NADP+ -> Acetate + 2 H+ + NADPH  (cytosol)
   Genes: WP_124828822.1

31. 3-(3-hydroxy-phenyl)propionate hydroxylase, EC 1.14.13.127
   3-(3-hydroxy-phenyl)propionate + H+ + NADH + O2 -> 3-(2,3-Dihydroxyphenyl)propanoate + H2O + NAD+  (cytosol)
   Genes: WP_175750434.1

32. 2,3-dihydroxypheylpropionate 1,2-dioxygenase, EC 1.13.11.16
   3-(2,3-Dihydroxyphenyl)propanoate + O2 -> H+ + 2-Hydroxy-6-oxonona-2,4-diene-1,9-dioate  (cytosol)
   Genes: WP_124825384.1

33. 2-hydroxy-6-ketonona-2,4-dienedioic acid hydrolase, EC 3.7.1.14
   H2O + 2-Hydroxy-6-oxonona-2,4-diene-1,9-dioate -> H+ + 2-Oxopent-4-enoate + Succinate  (cytosol)
   Genes: WP_175769914.1

34. Arabinose-5-phosphate isomerase, EC 5.3.1.13
   D-Ribulose 5-phosphate <-> D-Arabinose 5-phosphate  (cytosol)
   Genes: WP_175858886.1

35. Alpha-amylase
   1,4-alpha-D-glucan -> Maltohexaose  (cytosol)

36. Maltooligosyltrehalose synthase (maltohexaose)
   Maltohexaose -> Maltotetraosyltrehalose  (cytosol)

37. Maltooligosyltrehalose trehalohydrolase (maltotetraosyltrehalose)
   H2O + Maltotetraosyltrehalose -> Maltotetraose + Trehalose  (cytosol)
   Genes: WP_124826471.1

38. Maltooligosyltrehalose synthase (maltotetraose)
   Maltotetraose -> Maltosyltrehalose  (cytosol)

39. Maltooligosyltrehalose trehalohydrolase (maltosyltrehalose)
   H2O + Maltosyltrehalose -> Maltose + Trehalose  (cytosol)
   Genes: WP_124826471.1

40. Amylomaltase (maltotriose), EC 2.4.1.25
   Maltose + Maltotriose -> D-Glucose + Maltotetraose  (cytosol)

41. Amylomaltase (maltopentaose), EC 2.4.1.25
   Maltose + Maltopentaose -> D-Glucose + Maltohexaose  (cytosol)

42. Maltose trehalose isomerase, EC 5.4.99.16
   Trehalose <-> Maltose  (cytosol)

43. Alpha,alpha-trehalase, EC 3.2.1.28
   H2O + Trehalose -> 2 D-Glucose  (cytosol)

44. Arbutin 6-phosphate glucohydrolase, EC 3.2.1.86
   Arbutin 6-phosphate + H2O -> D-Glucose 6-phosphate + Hydroquinone  (cytosol)

45. Fructoselysine phosphate deglycase
   Fructoselysine Phosphate + H2O <-> D-Glucose 6-phosphate + L-Lysine  (cytosol)

46. Phosphoglucomutase, EC 5.4.2.5
   D-Glucose 1-phosphate <-> D-Glucose 6-phosphate  (cytosol)
   Genes: WP_124827469.1 or WP_175752168.1 or WP_199568517.1

47. Alpha,alpha-trehalose-phosphate synthase (UDP-forming), EC 2.4.1.15
   D-Glucose 6-phosphate + UDPglucose -> H+ + Alpha,alpha'-Trehalose 6-phosphate + UDP  (cytosol)
   Genes: WP_124827722.1 or WP_124829148.1

48. Trehalose-phosphatase, EC 3.1.3.12
   H2O + Alpha,alpha'-Trehalose 6-phosphate -> Phosphate + Trehalose  (cytosol)
   Genes: WP_124827722.1 or WP_124829150.1

49. N-acetylmuramate 6-phosphate hydrolase, EC 4.2.1.126
   N-acetylmuramate 6-phosphate + H2O -> N-Acetyl-D-glucosamine 6-phosphate + D-Lactate  (cytosol)

50. N-acetylglucosamine-6-phosphate deacetylase, EC 3.5.1.25
   N-Acetyl-D-glucosamine 6-phosphate + H2O -> Acetate + D-Glucosamine 6-phosphate  (cytosol)
   Genes: WP_124827872.1

51. N-acetylmannosamine 6-phosphate epimerase, EC 5.1.3.9
   N-Acetyl-D-mannosamine 6-phosphate <-> N-Acetyl-D-glucosamine 6-phosphate  (cytosol)

52. N-Acetylneuraminate lyase, EC 4.1.3.3
   N-Acetylneuraminate -> N-Acetyl-D-mannosamine + Pyruvate  (cytosol)
   Genes: WP_124825986.1

53. N-acetyl-D-mannosamine kinase, EC 2.7.1.60
   N-Acetyl-D-mannosamine + ATP -> N-Acetyl-D-mannosamine 6-phosphate + ADP + H+  (cytosol)
   Genes: WP_006483133.1

54. Alcohol dehydrogenase (glycerol), EC 1.1.1.72
   D-Glyceraldehyde + H+ + NADH <-> Glycerol + NAD+  (cytosol)
   Genes: WP_124826523.1

55. Glycerol kinase, EC 2.7.1.30
   ATP + Glycerol -> ADP + Glycerol 3-phosphate + H+  (cytosol)
   Genes: WP_124828924.1

56. Alcohol dehydrogenase (butanol), EC 1.1.1, 1.1.1.-
   NAD+ + Butanol <-> Butanal + H+ + NADH  (cytosol)
   Genes: WP_124826523.1

57. Aldehyde dehydrogenase (butanal, NAD)
   Butanal + H2O + NAD+ -> Butyrate (n-C4:0) + 2 H+ + NADH  (cytosol)
   Genes: WP_124828586.1 or WP_124830959.1

58. Acetyl-CoA:butyrate-CoA transferase, EC 2.8.3.8
   Acetyl-CoA + Butyrate (n-C4:0) -> Acetate + Butanoyl-CoA  (cytosol)
   Genes: WP_124825262.1 or WP_124830389.1

59. Aldehyde dehydrogenase (phenylacetaldehyde, NAD), EC 1.2.1.5
   H2O + NAD+ + Phenylacetaldehyde <-> 2 H+ + NADH + Phenylacetic acid  (cytosol)
   Genes: WP_124829974.1 or WP_175752267.1

60. Phenylacetate-CoA ligase, EC 6.2.1.30
   ATP + CoA + Phenylacetic acid -> AMP + Phenylacetyl-CoA + Diphosphate  (cytosol)
   Genes: WP_124825341.1 or WP_124828590.1 or WP_124829990.1

61. Ring 1,2-phenylacetyl-CoA epoxidase (NADPH)
   H+ + NADPH + O2 + Phenylacetyl-CoA -> H2O + NADP+ + Ring 1,2-epoxyphenylacetyl-CoA  (cytosol)
   Genes: (WP_006752453.1 and WP_124831011.1 and WP_124831012.1 and WP_124831013.1) or (WP_006752453.1 and WP_124831010.1 and WP_124831011.1 and WP_124831012.1 and WP_124831013.1)

62. Ring 1,2-epoxyphenylacetyl-CoA isomerase (oxepin-CoA forming)
   Ring 1,2-epoxyphenylacetyl-CoA <-> 2-oxepin-2(3H)-ylideneacetyl-CoA  (cytosol)
   Genes: WP_124828588.1

63. Oxepin-CoA hydrolase/ 3-oxo-5,6-dehydrosuberyl-CoA semialdehyde dehydrogenase (NADP+)
   2-oxepin-2(3H)-ylideneacetyl-CoA + 2 H2O + NADP+ -> 3-oxo-5,6-dehydrosuberyl-CoA + 2 H+ + NADPH  (cytosol)
   Genes: WP_124827558.1

64. 3-oxo-5,6-dehydrosuberyl-CoA thiolase, EC 2.3.1.223
   3-oxo-5,6-dehydrosuberyl-CoA + CoA -> 2,3-dehydroadipyl-CoA + Acetyl-CoA  (cytosol)
   Genes: WP_124826607.1 and WP_124828588.1

65. 2,3-dehydroadipyl-CoA hydratase, EC 4.2.1.17
   2,3-dehydroadipyl-CoA + H2O <-> (3S)-3-Hydroxyadipyl-CoA  (cytosol)
   Genes: WP_124827020.1 or WP_175751207.1

66. 3-hydroxyadipyl-CoA dehydrogenase (NAD+), EC 1.1.1.35
   (3S)-3-Hydroxyadipyl-CoA + NAD+ <-> H+ + NADH + 3-Oxoadipyl-CoA  (cytosol)

67. Acetyl-CoA:acetoacetyl-CoA transferase, EC 2.8.3.8
   Acetoacetate + Acetyl-CoA -> Acetoacetyl-CoA + Acetate  (cytosol)
   Genes: WP_124825262.1

68. Acetyl-CoA:hexanoate-CoA transferase, EC 2.8.3.8
   Acetyl-CoA + Hexanoate (n-C6:0) -> Acetate + Hexanoyl-CoA (n-C6:0CoA)  (cytosol)
   Genes: WP_124825262.1 or WP_124830389.1

69. Aldehyde dehydrogenase (propanal, NADP)
   H2O + NADP+ + Propanal -> 2 H+ + NADPH + Propionate (n-C3:0)  (cytosol)
   Genes: WP_124828822.1

70. Altronate hydrolase, EC 4.2.1.7
   D-Altronate -> 2-Dehydro-3-deoxy-D-gluconate + H2O  (cytosol)
   Genes: WP_199568845.1

71. 2-dehydro-3-deoxygluconokinase, EC 2.7.1.45
   2-Dehydro-3-deoxy-D-gluconate + ATP -> 2-Dehydro-3-deoxy-D-gluconate 6-phosphate + ADP + H+  (cytosol)
   Genes: WP_124830451.1

72. L-fucose isomerase, EC 5.3.1.3
   D Arabinose <-> D-Ribulose  (cytosol)
   Genes: WP_124829362.1

73. 6-phospho-beta-glucosidase
   H2O + 6pgg c -> D-Glucose 6-phosphate + D-Glucose  (cytosol)

74. 3,5-cyclic-nucleotide phosphodiesterase
   H2O + Cyclic diguanosine monophosphate -> H+ + 5-Phosphoguanylyl(3->5)guanosine  (cytosol)
   Genes: WP_124827654.1 or WP_124829412.1 or WP_124830017.1 or WP_199568732.1

75. Dihydroxyacetone phosphotransferase, EC 2.7.1.121
   Dihydroxyacetone + Phosphoenolpyruvate -> Dihydroxyacetone phosphate + Pyruvate  (cytosol)
   Genes: WP_006477716.1 and WP_124827843.1

76. Beta-fructofuranosidase, EC 3.2.1.26
   H2O + Sucrose 6-phosphate -> D-Fructose + D-Glucose 6-phosphate  (cytosol)

77. Hexokinase (D-fructose:ATP), EC 2.7.1.4
   ATP + D-Fructose -> ADP + D-Fructose 6-phosphate + H+  (cytosol)
   Genes: WP_124830487.1

78. Mannitol-1-phosphate 5-dehydrogenase, EC 1.1.1.17
   D-Mannitol 1-phosphate + NAD+ <-> D-Fructose 6-phosphate + H+ + NADH  (cytosol)

79. Mannose-6-phosphate isomerase, EC 5.3.1.8
   D-Mannose 6-phosphate <-> D-Fructose 6-phosphate  (cytosol)
   Genes: WP_124829144.1

80. Sorbitol-6-phosphate dehydrogenase, EC 1.1.1.140
   NAD+ + D-Sorbitol 6-phosphate <-> D-Fructose 6-phosphate + H+ + NADH  (cytosol)

81. Formyl-CoA Transferase, EC 2.8.3.16
   Formyl-CoA + Oxalate <-> Formate + Oxalyl-CoA  (cytosol)
   Genes: WP_124825688.1 or WP_199568708.1

82. Fructoselysine Kinase
   ATP + Fructoselysine -> ADP + Fructoselysine Phosphate + H+  (cytosol)

83. Glycerol-2-phosphate phosphatase, EC 3.1.3.19
   Glycerol 2-phosphate + H2O -> Glycerol + Phosphate  (cytosol)
   Genes: WP_096507276.1

84. Galactarate dehydratase, EC 4.2.1.42
   D-Galactarate -> 5-Dehydro-4-deoxy-D-glucarate + H2O  (cytosol)
   Genes: WP_199568845.1

85. 5-dehydro-4-deoxyglucarate aldolase, EC 4.1.2.20
   5-Dehydro-4-deoxy-D-glucarate -> 2-Hydroxy-3-oxopropanoate + Pyruvate  (cytosol)
   Genes: WP_124828198.1

86. Hydroxypyruvate isomerase, EC 5.3.1.22
   Hydroxypyruvate <-> 2-Hydroxy-3-oxopropanoate  (cytosol)
   Genes: WP_011657073.1

87. Tartronate semialdehyde reductase, EC 1.1.1.60
   2-Hydroxy-3-oxopropanoate + H+ + NADH <-> (R)-Glycerate + NAD+  (cytosol)
   Genes: WP_124826863.1 or WP_124828508.1 or WP_124830059.1

88. L-galactonate oxidoreductase, EC 1.1.1.
   L-Galactonate + NAD+ -> H+ + NADH + D-Tagaturonate  (cytosol)

89. Tagaturonate reductase, EC 1.1.1.58
   D-Altronate + NAD+ <-> H+ + NADH + D-Tagaturonate  (cytosol)

90. Galactonate dehydratase, EC 4.2.1.6
   D-Galactonate -> 2-Dehydro-3-deoxy-D-galactonate + H2O  (cytosol)
   Genes: WP_124828908.1 or WP_199568598.1

91. 2-dehydro-3-deoxygalactonokinase, EC 2.7.1.58
   2-Dehydro-3-deoxy-D-galactonate + ATP -> 2-Dehydro-3-deoxy-D-galactonate 6-phosphate + ADP + H+  (cytosol)
   Genes: WP_124827183.1

92. Glucarate dehydratase, EC 4.2.1.40
   D-Glucarate -> 5-Dehydro-4-deoxy-D-glucarate + H2O  (cytosol)
   Genes: WP_124829138.1 or WP_199568561.1

93. Galactitol-1-phosphate dehydrogenase, EC 1.1.1.251, 1.1.1.
   Galactitol 1-phosphate + NAD+ <-> H+ + NADH + D-Tagatose 6-phosphate  (cytosol)
   Genes: WP_124829502.1

94. Phosphofructokinase, EC 2.7.1.56
   ATP + D-Tagatose 6-phosphate -> ADP + H+ + D-Tagatose 1,6-biphosphate  (cytosol)
   Genes: WP_124827477.1

95. Glucuronate isomerase (D-glucuronate), EC 5.3.1.12
   D-Glucuronate <-> D-Fructuronate  (cytosol)

96. Mannonate oxidoreductase, EC 1.1.1.57
   D-Mannonate + NAD+ <-> D-Fructuronate + H+ + NADH  (cytosol)
   Genes: WP_175770534.1

97. Hydroxypyruvate reductase (NADH), EC 1.1.1.81
   H+ + Hydroxypyruvate + NADH -> (R)-Glycerate + NAD+  (cytosol)
   Genes: WP_124825346.1 or WP_124825689.1 or WP_124828212.1 or WP_124830449.1 or WP_199568537.1

98. Hydroxypyruvate reductase (NADPH), EC 1.1.1.81
   H+ + Hydroxypyruvate + NADPH -> (R)-Glycerate + NADP+  (cytosol)
   Genes: WP_124830449.1 or WP_199568537.1

99. L-idonate 5-dehydrogenase, EC 1.1.1.366
   5-Dehydro-D-gluconate + H+ + NADH <-> L-Idonate + NAD+  (cytosol)
   Genes: WP_124827160.1

100. L-indonate 5-dehydrogenase (NADP), EC 1.1.1.264
   5-Dehydro-D-gluconate + H+ + NADPH -> L-Idonate + NADP+  (cytosol)
   Genes: WP_124827160.1

101. B-galactosidase, EC 3.2.1.23
   H2O + Lactose -> D-Galactose + D-Glucose  (cytosol)
   Genes: WP_175750603.1

102. Galactokinase, EC 2.7.1.6
   ATP + D-Galactose <-> ADP + Alpha-D-Galactose 1-phosphate + H+  (cytosol)

103. UDPglucose--hexose-1-phosphate uridylyltransferase, EC 2.7.7.12
   Alpha-D-Galactose 1-phosphate + UDPglucose <-> D-Glucose 1-phosphate + UDPgalactose  (cytosol)

104. UDPglucose 4-epimerase, EC 5.1.3.2
   UDPglucose <-> UDPgalactose  (cytosol)
   Genes: WP_124826858.1 or WP_124828062.1 or WP_124830601.1 or WP_175760204.1 or WP_199568629.1

105. Malate decarboxylating oxidoreductase (decarboxylating), EC 1.1.1.83
   D-Malate + NAD+ -> CO2 + NADH + Pyruvate  (cytosol)
   Genes: WP_124826805.1 or WP_124830508.1

106. D-mannonate hydrolyase, EC 4.2.1.8
   D-Mannonate -> 2-Dehydro-3-deoxy-D-gluconate + H2O  (cytosol)

107. Maltooligosyltrehalose synthase (maltoheptaose)
   Maltoheptaose -> Maltopentaosyltrehalose  (cytosol)

108. Maltooligosyltrehalose trehalohydrolase (maltopentaosyltrehalose)
   H2O + Maltopentaosyltrehalose -> Maltopentaose + Trehalose  (cytosol)
   Genes: WP_124826471.1

109. Phosphoglycolate phosphatase, EC 3.1.3.18
   2-Phosphoglycolate + H2O -> Glycolate + Phosphate  (cytosol)
   Genes: WP_124828592.1 or WP_124830584.1 or WP_199568517.1

110. Glycolate oxidase
   Glycolate + Ubiquinone-8 -> Glyoxylate + Ubiquinol-8  (cytosol)
   Genes: WP_175750600.1 or (WP_175750599.1 and WP_175750600.1) or (WP_124826771.1 and WP_175750599.1 and WP_175750600.1)

111. Glycolate oxidase
   Glycolate + Menaquinone 8 -> Glyoxylate + Menaquinol 8  (cytosol)
   Genes: WP_175750600.1 or (WP_124829015.1 and WP_175770088.1) or (WP_175750599.1 and WP_175750600.1) or (WP_124826771.1 and WP_175750599.1 and WP_175750600.1)

112. Glycolate oxidase
   2-Demethylmenaquinone 8 + Glycolate -> 2-Demethylmenaquinol 8 + Glyoxylate  (cytosol)
   Genes: WP_175750600.1 or (WP_175750599.1 and WP_175750600.1) or (WP_124826771.1 and WP_175750599.1 and WP_175750600.1)

113. Phosphomannomutase, EC 5.4.2.8
   D-Mannose 1-phosphate <-> D-Mannose 6-phosphate  (cytosol)
   Genes: WP_124828058.1

114. Phenylpropanoate Dioxygenase, EC 1.14.12.19
   H+ + NADH + O2 + Phenylpropanoate -> Cis-3-(3-carboxyethyl)-3,5-cyclohexadiene-1,2-diol + NAD+  (cytosol)
   Genes: (WP_124825376.1 and WP_124825377.1 and WP_175750507.1) or (WP_124825376.1 and WP_124825378.1 and WP_175750507.1) or (WP_124825376.1 and WP_124825377.1 and WP_124825378.1 and WP_175750507.1)

115. 2,3-dihydroxyphenylpropionate dehydrogenase, EC 1.3.1.87
   Cis-3-(3-carboxyethyl)-3,5-cyclohexadiene-1,2-diol + NAD+ -> 3-(2,3-Dihydroxyphenyl)propanoate + H+ + NADH  (cytosol)
   Genes: WP_124825375.1

116. Ribokinase, EC 2.7.1.15
   ATP + D-Ribose -> ADP + H+ + Alpha-D-Ribose 5-phosphate  (cytosol)
   Genes: WP_124825762.1 or WP_124825874.1

117. L-rhamnose isomerase, EC 5.3.1.14
   L-Rhamnose <-> L-Rhamnulose  (cytosol)

118. Rhamnulokinase, EC 2.7.1.5
   ATP + L-Rhamnulose -> ADP + H+ + L-Rhamnulose 1-phosphate  (cytosol)

119. Sucrose hydrolyzing enzyme, EC 3.2.1.48
   H2O + Sucrose -> D-Fructose + D-Glucose  (cytosol)

120. Taurine dioxygenase, EC 1.14.11.17
   2-Oxoglutarate + O2 + Taurine -> Aminoacetaldehyde + CO2 + H+ + Sulfite + Succinate  (cytosol)
   Genes: WP_124825698.1 or WP_124826328.1

121. Alpha,alpha-trehalase (periplasm), EC 3.2.1.28
   H2O + Trehalose -> 2 D-Glucose  (periplasm)
   Genes: WP_199568878.1

122. Xylose isomerase, EC 5.3.1.5
   D-Xylose <-> D-Xylulose  (cytosol)

123. Xylulokinase, EC 2.7.1.17
   ATP + D-Xylulose -> ADP + H+ + D-Xylulose 5-phosphate  (cytosol)
   Genes: WP_124827464.1 or WP_124827493.1

124. L-ribulose-phosphate 4-epimerase, EC 5.1.3.4
   L-Ribulose 5-phosphate <-> D-Xylulose 5-phosphate  (cytosol)
   Genes: WP_124829043.1

125. L-xylulokinase, EC 2.7.1.53
   ATP + L-Xylulose -> ADP + H+ + L-Xylulose 5-phosphate  (cytosol)

126. L-xylulose 5-phosphate 3-epimerase, EC 5.1.3.22
   L-Xylulose 5-phosphate -> L-Ribulose 5-phosphate  (cytosol)

127. Gamma-glutamyl-gamma aminobutyric acid dehydrogenase, EC 1.2.1.-
   Gamma-glutamyl-gamma-butyraldehyde + H2O + NADP+ <-> Gamma-glutamyl-gamma aminobutyric acid + 2 H+ + NADPH  (cytosol)
   Genes: WP_124827257.1 or WP_124830959.1

128. Gamma-glutamyl-gamma-aminobutyric acid hydrolase, EC 3.5.1.94
   Gamma-glutamyl-gamma aminobutyric acid + H2O -> 4-Aminobutanoate + L-Glutamate  (cytosol)
   Genes: WP_124827735.1 or WP_175752323.1

129. Gamma glutamyl putrescine synthase, EC 6.3.1.11
   ATP + L-Glutamate + Putrescine -> ADP + Gamma-glutamyl-putrescine + H+ + Phosphate  (cytosol)
   Genes: WP_124830066.1

130. Gamma glutamyl putrescine oxidase
   Gamma-glutamyl-putrescine + H2O + O2 -> Gamma-glutamyl-gamma-butyraldehyde + Hydrogen peroxide + Ammonium  (cytosol)
   Genes: WP_124828092.1

Subsystem: Alternate Carbon Metabolism